One subsystem of E. coli iJR904 (bioasp/meneco-pp), a genome-scale metabolic model of an organism or community that the file does not name: 8 reactions.
The model file names no subsystems; reactions are grouped by the subsystem or pathway that their identifiers have in BiGG, VMH, KEGG or MetaCyc, so a group may be only a fragment of its pathway.

1. Glucose 6-phosphate dehydrogenase, EC 1.1.1.363, 1.1.1.49
   D-Glucose 6-phosphate + Nicotinamide adenine dinucleotide phosphate ⇌ H+ + Nicotinamide adenine dinucleotide phosphate - reduced + 6-phospho-D-glucono-1,5-lactone  (cytosol)

2. 6-phosphogluconolactonase, EC 3.1.1.31
   6-phospho-D-glucono-1,5-lactone + H2O → H+ + 6-Phospho-D-gluconate  (cytosol)

3. 6-phosphogluconate dehydratase, EC 4.2.1.12
   6-Phospho-D-gluconate → 2-Dehydro-3-deoxy-D-gluconate 6-phosphate + H2O  (cytosol)

4. 2-dehydro-3-deoxy-phosphogluconate aldolase, EC 4.1.2.14, 4.1.2.55
   2-Dehydro-3-deoxy-D-gluconate 6-phosphate → Pyruvate + Glyceraldehyde 3-phosphate  (cytosol)

5. Transaldolase, EC 2.2.1.2
   Glyceraldehyde 3-phosphate + Sedoheptulose 7-phosphate ⇌ D-Fructose 6-phosphate + D-Erythrose 4-phosphate  (cytosol)

6. Transketolase, EC 2.2.1.1
   Alpha-D-Ribose 5-phosphate + xu5p-D ⇌ Sedoheptulose 7-phosphate + Glyceraldehyde 3-phosphate  (cytosol)

7. Phosphogluconate dehydrogenase, EC 1.1.1.351, 1.1.1.44
   6-Phospho-D-gluconate + Nicotinamide adenine dinucleotide phosphate → CO2 + Nicotinamide adenine dinucleotide phosphate - reduced + ru5p-D  (cytosol)

8. Ribulose 5-phosphate 3-epimerase, EC 5.1.3.1
   ru5p-D ⇌ xu5p-D  (cytosol)

Subsystem: Pentose phosphate pathway